De Novo Triacylglycerol Biosynthesis TG(10:0/i-15:0/13:0) (PW141378)

Organism: Mus musculus
Category: Metabolic
Propagated by homology from PW033049

Description
A triglyceride (TG, triacylglycerol, TAG, or triacylglyceride) is an ester derived from glycerol and three fatty acids. Triglycerides are the main constituents of body fat in humans and other animals, as well as vegetable fat. They are also present in the blood to enable the bidirectional transference of adipose fat and blood glucose from the liver, and are a major component of human skin oils. (Wikipedia) De novo biosynthesis of triglycerides is also known as the phosphatidic acid pathway, and it is mainly associated with the liver and adipose tissue. All membrane-localized enzymes are coloured dark green in the image. First, dihydroxyacetone phosphate (or glycerone phosphate) from glycolysis is used by the cytosolic enzyme glycerol-3-phosphate dehydrogenase [NAD(+)] to synthesize sn-glycerol 3-phosphate. Second, the mitochondrial outer membrane enzyme glycerol-3-phosphate acyltransferase esterifies an acyl-group to the sn-1 position of sn-glycerol 3-phosphate to form 1-acyl-sn-glycerol 3-phosphate (lysophosphatidic acid or LPA). The next three steps are localized to the endoplasmic reticulum membrane. The enzyme 1-acyl-sn-glycerol-3-phosphate acyltransferase converts LPA into phosphatidic acid (1,2-diacyl-sn-glycerol 3-phosphate) by esterifying an acyl-group to the sn-2 position of the glycerol backbone. Next, magnesium-dependent phosphatidate phosphatase catalyzes the conversion of phosphatidic acid into diacylglycerol. Last, the enzyme diacylglycerol O-acyltransferase synthesizes triacylglycerol from diacylglycerol and a fatty acyl-CoA.

Proteins
Glycerol-3-phosphate dehydrogenase [NAD(+)], cytoplasmic (Gpd1, P13707); Glycerol-3-phosphate dehydrogenase [NAD(+)], cytoplasmic (Gpd1, Q5DTS5); Glycerol-3-phosphate acyltransferase; 1-acyl-sn-glycerol-3-phosphate acyltransferase

Genes in the diagram
Gpam, Agpat1, Lpin1, Dgat1

Metabolites
Coenzyme A; Decanoyl-CoA; DG(10:0/i-15:0/0:0); Dihydroxyacetone phosphate; Glycerol 3-phosphate; Hydrogen Ion; Isopentadecanoyl-CoA; LysoPA(10:0/0:0); NAD; NADH; PA(10:0/i-15:0); Phosphate; TG(10:0/i-15:0/13:0); Tridecanoyl-CoA; Water

Reactions among these elements
1. Dihydroxyacetone phosphate + NADH => Glycerol 3-phosphate + NAD; catalyst: Glycerol-3-phosphate dehydrogenase [NAD(+)], cytoplasmic (Gpd1)
2. Decanoyl-CoA + Glycerol 3-phosphate => Coenzyme A + LysoPA(10:0/0:0); catalyst: Glycerol-3-phosphate acyltransferase (Gpam), glycerol-3-phosphate acyltransferase
3. LysoPA(10:0/0:0) + Isopentadecanoyl-CoA => Coenzyme A + PA(10:0/i-15:0); catalyst: 1-Acyl-sn-glycerol-3-phosphate acyltransferase (Agpat2)
4. PA(10:0/i-15:0) + Water => DG(10:0/i-15:0/0:0) + Phosphate; catalyst: Phosphatidate phosphatase (Lpin1)
5. DG(10:0/i-15:0/0:0) + Tridecanoyl-CoA => TG(10:0/i-15:0/13:0) + Coenzyme A; catalyst: Diacylglycerol O-acyltransferase